2775506928_genes (wtscott31/megasphaera-mjr8396c-gem): L-leucine degradation IV (Stickland reaction)
Organism: Megasphaera sp. MJR8396C
4 reactions and 1 gene.

1. L-Leucine:2-oxoglutarate aminotransferase (rxn00806_c0), EC 2.6.1.6, 2.6.1.42
   2-Oxoglutarate + L-Leucine <-> L-Glutamate + 4MOP  (cytosol)

2. L-Valine:2-oxoglutarate aminotransferase (rxn00903_c0), EC 2.6.1.6, 2.6.1.42
   2-Oxoglutarate + L-Valine <-> L-Glutamate + 3-Methyl-2-oxobutanoate  (cytosol)

3. L-Isoleucine:2-oxoglutarate aminotransferase (rxn01575_c0), EC 2.6.1.6, 2.6.1.42
   2-Oxoglutarate + L-Isoleucine <-> L-Glutamate + 3MOP  (cytosol)

4. (R)-2-hydroxyisocaproyl-CoA dehydratase (rxn43902_c0), EC 4.2.1.157
   (2R)-2-hydroxy-4-methylpentanoyl-CoA(4-) -> H2O + 4-methylpent-2-enoyl-CoA  (cytosol)
   Genes: 2776383349